One subsystem of EMBL GEMs Brevibacillus brevis NBRC 100599 NBRC 100599 47, a genome-scale metabolic model of Brevibacillus brevis NBRC 100599 NBRC 100599 47: 3 reactions and 1 gene.
The model file names no subsystems; reactions are grouped by the subsystem or pathway that their identifiers have in BiGG, VMH, KEGG or MetaCyc, so a group may be only a fragment of its pathway.

- H2O + NAD+ + Benzaldehyde → 2 H+ + NADH + Benzoate in the cytosol. Benzaldehyde dehydrogenase (EC 1.2.1.29), encoded by WP_012685803.1.
- P-Cresol [periplasm] ⇌ P-Cresol [extracellular space]. P-cresol transport vis diffusion (extra-organism to periplasm), no gene assigned.
- H2O + NAD+ + 4-Hydroxybenzaldehyde → 4-Hydroxybenzoate + 2 H+ + NADH in the cytosol. VNDH 2 (EC 1.2.1.64), encoded by WP_012685803.1.

Subsystem: Aromatic Compound degradation